One subsystem of Lactobacillus johnsonii strain An197 (Tjmoutinho/Lactobacillus), a genome-scale metabolic model of Lactobacillus johnsonii: 5 reactions and 8 genes.
The model file names no subsystems; reactions are grouped by the subsystem or pathway that their identifiers have in BiGG, VMH, KEGG or MetaCyc, so a group may be only a fragment of its pathway.

- Pyruvate + Malonyl-CoA <=> Acetyl-CoA + Oxaloacetate in the cytosol. Malonyl-CoA:pyruvate carboxytransferase (EC 2.1.3.1), encoded by 33959_._305_._peg_._1020.
- Pyruvate + D-methylmalonyl-CoA <=> Oxaloacetate + Propionyl-CoA in the cytosol. (S)-2-Methyl-3-oxopropanoyl-CoA:pyruvate carboxyltransferase (EC 2.1.3.1), encoded by 33959_._305_._peg_._1020.
- Phosphate + Propionyl-CoA <=> CoA + Propionyl phosphate in the cytosol. propanoyl-CoA:phosphate propanoyltransferase (EC 2.3.1.-, 2.3.1.222, 2.3.1.8), encoded by 33959_._305_._peg_._234.
- ATP + Propionate <=> ADP + Propionyl phosphate in the cytosol. ATP:propanoate phosphotransferase (EC 2.7.2.1, 2.7.2.15), encoded by 33959_._305_._peg_._262 or 33959_._305_._peg_._486.
- NAD + 2-Hydroxybutyrate <=> NADH + H+ + 2-Oxobutyrate in the cytosol. 2-Hydroxybutyrate:NAD+ oxidoreductase (EC 1.1.1.27), encoded by 33959_._305_._peg_._1207 or 33959_._305_._peg_._1477 or 33959_._305_._peg_._1725 or 33959_._305_._peg_._30.

Subsystem: Propanoate metabolism